# Biotin metabolism - Brevundimonas sp. DS20
KEGG pathway brd00780
Organism: Brevundimonas sp. DS20 (Prokaryotes > Bacteria > Alphaproteobacteria > Brevundimonas)
The steps and any description are KEGG's general ones. This genome's genes are matched to them by orthology.
Class: Metabolism > Metabolism of cofactors and vitamins

Pimeloyl-ACP biosynthesis, BioC-BioH pathway, malonyl-ACP => pimeloyl-ACP (module M00572, partly present)
1. Malonyl-[acyl-carrier protein] => Malonyl-[acp] methyl ester. Reaction R09543. No gene is listed for this step.
2. Malonyl-[acp] methyl ester => 3-Ketoglutaryl-[acp] methyl ester. Malonyl-[acp] methyl ester + Malonyl-[acyl-carrier protein] <=> 3-Ketoglutaryl-[acp] methyl ester + CO2 + Acyl-carrier protein (R10115, EC 2.3.1.179, 2.3.1.41). Catalysed by 3-oxoacyl-[acyl-carrier-protein] synthase I: JL11_04205; 3-oxoacyl-[acyl-carrier-protein] synthase II: JL11_11755.
3. 3-Ketoglutaryl-[acp] methyl ester => 3-Hydroxyglutaryl-[acp] methyl ester. 3-Ketoglutaryl-[acp] methyl ester + NADPH + H+ <=> 3-Hydroxyglutaryl-[acp] methyl ester + NADP+ (R10116, EC 1.1.1.100). Catalysed by 3-oxoacyl-[acyl-carrier protein] reductase: JL11_10615, JL11_11765, fabG (JL11_14605).
4. 3-Hydroxyglutaryl-[acp] methyl ester => Enoylglutaryl-[acp] methyl ester. 3-Hydroxyglutaryl-[acp] methyl ester <=> Enoylglutaryl-[acp] methyl ester + H2O (R10117, EC 4.2.1.59). Catalysed by 3-hydroxyacyl-[acyl-carrier-protein] dehydratase: JL11_10130.
5. Enoylglutaryl-[acp] methyl ester => Glutaryl-[acp] methyl ester. Enoylglutaryl-[acp] methyl ester + NADPH + H+ <=> Glutaryl-[acp] methyl ester + NADP+ (R10118, EC 1.3.1.10). Catalysed by enoyl-[acyl-carrier protein] reductase I: JL11_00985.
6. Glutaryl-[acp] methyl ester => 3-Ketopimeloyl-[acp] methyl ester. Glutaryl-[acp] methyl ester + Malonyl-[acyl-carrier protein] <=> 3-Ketopimeloyl-[acp] methyl ester + CO2 + Acyl-carrier protein (R10119, EC 2.3.1.179, 2.3.1.41). Catalysed by 3-oxoacyl-[acyl-carrier-protein] synthase I: JL11_04205; 3-oxoacyl-[acyl-carrier-protein] synthase II: JL11_11755.
7. 3-Ketopimeloyl-[acp] methyl ester => 3-Hydroxypimeloyl-[acp] methyl ester. 3-Ketopimeloyl-[acp] methyl ester + NADPH + H+ <=> 3-Hydroxypimeloyl-[acp] methyl ester + NADP+ (R10120, EC 1.1.1.100). Catalysed by 3-oxoacyl-[acyl-carrier protein] reductase: JL11_10615, JL11_11765, fabG.
8. 3-Hydroxypimeloyl-[acp] methyl ester => Enoylpimeloyl-[acp] methyl ester. 3-Hydroxypimeloyl-[acp] methyl ester <=> Enoylpimeloyl-[acp] methyl ester + H2O (R10121, EC 4.2.1.59). Catalysed by 3-hydroxyacyl-[acyl-carrier-protein] dehydratase: JL11_10130.
9. Enoylpimeloyl-[acp] methyl ester => Pimeloyl-[acyl-carrier protein] methyl ester. Enoylpimeloyl-[acp] methyl ester + NADPH + H+ <=> Pimeloyl-[acyl-carrier protein] methyl ester + NADP+ (R10122, EC 1.3.1.10). Catalysed by enoyl-[acyl-carrier protein] reductase I: JL11_00985.
10. Pimeloyl-[acyl-carrier protein] methyl ester => Pimeloyl-[acyl-carrier protein]. Pimeloyl-[acyl-carrier protein] methyl ester + H2O <=> Pimeloyl-[acyl-carrier protein] + Methanol (R09725, EC 3.1.1.85). Catalysed by pimeloyl-[acyl-carrier protein] methyl ester esterase: JL11_02435, JL11_16440.

Further reactions
- Biotin => Biotinyl-5'-AMP. ATP + Biotin <=> Diphosphate + Biotinyl-5'-AMP (R01074, EC 6.3.4.15). Catalysed by BirA family transcriptional regulator, biotin operon repressor / biotin---[acetyl-CoA-carboxylase] ligase: JL11_10015.
- Biotinyl-5'-AMP => Holo-[carboxylase]. Biotinyl-5'-AMP + Apo-[carboxylase] <=> AMP + Holo-[carboxylase] (R05145, EC 6.3.4.15). Catalysed by BirA family transcriptional regulator, biotin operon repressor / biotin---[acetyl-CoA-carboxylase] ligase: JL11_10015.
